1262769.0 (lanl/friendlyNets): Purine metabolism
Organism: Clostridium sp. CAG:1013
57 reactions and 37 genes.
The model file names no subsystems; reactions are grouped by the subsystem or pathway that their identifiers have in BiGG, VMH, KEGG or MetaCyc, so a group may be only a fragment of its pathway.

- XTP + H2O → XMP + PPi + 2 H+ in the cytosol. XTP pyrophosphohydrolase (EC 3.6.1.-, 3.6.1.19, 3.6.1.66), encoded by CCX37576.1.
- H2O + ATP + L-Glutamine + XMP → PPi + AMP + L-Glutamate + 3 H+ + GMP in the cytosol. Xanthosine-5'-phosphate:L-glutamine amido-ligase (AMP-forming) (EC 6.3.5.2), encoded by CCX38477.1 or CCX37768.1 or CCX37771.1 or CCX37768.1 or CCX37771.1.
- GMP + H2O → Guanosine + Phosphate in the cytosol. Guanosine 5'-monophosphate phosphohydrolase (EC 3.1.3.5), encoded by CCX37305.1.
- Phosphate + Guanosine ⇌ Guanine + Ribose 1-phosphate in the cytosol. guanosine:phosphate alpha-D-ribosyltransferase (EC 2.4.2.1, 2.4.2.15), encoded by CCX38065.1.
- PRPP + Guanine → PPi + H+ + GMP in the cytosol. GMP:diphosphate 5-phospho-alpha-D-ribosyltransferase (EC 2.4.2.22, 2.4.2.7, 2.4.2.8), encoded by CCX38671.1.
- ATP + H+ + GMP ⇌ ADP + GDP in the cytosol. ATP:GMP phosphotransferase (EC 2.7.4.8), encoded by CCX38967.1.
- Phosphate + Deoxyguanosine ⇌ Guanine + deoxyribose-1-phosphate in the cytosol. Deoxyguanosine:orthophosphate ribosyltransferase (EC 2.4.2.1, 2.4.2.4), encoded by CCX38065.1.
- H2O + Guanosine ⇌ D-Ribose + Guanine in the cytosol. Guanosine ribohydrolase (EC 3.2.2.1, 3.2.2.8), encoded by CCX37826.1 or CCX38887.1.
- Xanthosine + H2O ⇌ D-Ribose + XAN in the cytosol. Xanthosine ribohydrolase (EC 3.2.2.1, 3.2.2.8), encoded by CCX37826.1 or CCX38887.1.
- H2O + Inosine ⇌ D-Ribose + HYXN in the cytosol. Inosine ribohydrolase (EC 3.2.2.1, 3.2.2.2, 3.2.2.8), encoded by CCX37826.1 or CCX38887.1.
- PRPP + HYXN → IMP + PPi + H+ in the cytosol. IMP:diphosphate phospho-D-ribosyltransferase (EC 2.4.2.8), encoded by CCX38671.1.
- GTP + L-Aspartate + IMP → Phosphate + GDP + 2 H+ + Adenylosuccinate in the cytosol. IMP:L-aspartate ligase (GDP-forming) (EC 6.3.4.4), encoded by CCX37773.1.
- Adenylosuccinate ⇌ Fumarate + AMP in the cytosol. N6-(1,2-dicarboxyethyl)AMP AMP-lyase (fumarate-forming) (EC 4.3.2.2), encoded by CCX37781.1 or CCX37781.1.
- SAICAR ⇌ H+ + Fumarate + AICAR in the cytosol. 1-(5'-Phosphoribosyl)-5-amino-4-(N-succinocarboxamide)-imidazole AMP-lyase (EC 4.3.2.2), encoded by CCX37781.1.
- AICAR + PPi + H+ ⇌ 5-Amino-4-imidazolecarboxyamide + PRPP in the cytosol. 1-(5'-Phosphoribosyl)-5-amino-4-imidazolecarboxamide:pyrophosphate phosphoribosyltransferase (EC 2.4.2.7), encoded by CCX38473.1.
- PRPP + Adenine → PPi + AMP + H+ in the cytosol. AMP:diphosphate phospho-D-ribosyltransferase (EC 2.4.2.7, 2.4.2.8), encoded by CCX38473.1.
- H2O + L-Glutamine + PRPP → 5-Phosphoribosylamine + PPi + L-Glutamate + H+ in the cytosol. 5-phosphoribosylamine:diphosphate phospho-alpha-D-ribosyltransferase (glutamate-amidating) (EC 2.4.2.14), encoded by CCX37452.1 or CCX36869.1.
- ATP + Glycine + 5-Phosphoribosylamine → ADP + Phosphate + H+ + GAR in the cytosol. 5-Phospho-D-ribosylamine:glycine ligase (ADP-forming) (EC 6.3.4.13), encoded by CCX38014.1.
- 10-Formyltetrahydrofolate + GAR ⇌ H+ + Tetrahydrofolate + N-Formyl-GAR in the cytosol. 10-Formyltetrahydrofolate:5'-phosphoribosylglycinamide formyltransferase (EC 2.1.2.2), encoded by CCX38011.1.
- 10-Formyltetrahydrofolate + AICAR ⇌ Tetrahydrofolate + FAICAR in the cytosol. 10-Formyltetrahydrofolate:5'-phosphoribosyl-5-amino-4-imidazolecarboxamide formyltransferase (EC 2.1.2.3), encoded by CCX38013.1.
- H2O + IMP ⇌ FAICAR in the cytosol. IMP 1,2-hydrolase (decyclizing) (EC 2.1.2.3, 3.5.4.10), encoded by CCX38012.1.
- H2O + ATP + L-Glutamine + N-Formyl-GAR → ADP + Phosphate + L-Glutamate + H+ + 5'-Phosphoribosylformylglycinamidine in the cytosol. 5'-Phosphoribosylformylglycinamide:L-glutamine amido-ligase (ADP-forming) (EC 6.3.5.3), encoded by CCX37516.1 and CCX37516.1.
- 5'-Phosphoribosylformylglycinamidine + ATP → AIR + ADP + Phosphate + H+ in the cytosol. 2-(Formamido)-N1-(5-phosphoribosyl)acetamidine cyclo-ligase (ADP-forming) (EC 6.3.3.1), encoded by CCX38010.1.
- PRPP + XAN → PPi + H+ + XMP in the cytosol. XMP:pyrophosphate phosphoribosyltransferase (EC 2.4.2.22, 2.4.2.8), encoded by CCX37036.1.
- H2O + XMP → Phosphate + Xanthosine in the cytosol. Xanthosine 5'-phosphate phosphohydrolase (EC 3.1.3.5), encoded by CCX37305.1.
- Phosphate + Xanthosine ⇌ XAN + Ribose 1-phosphate in the cytosol. Xanthosine:orthophosphate ribosyltransferase (EC 2.4.2.-, 2.4.2.1), encoded by CCX38065.1.
- Phosphate + Inosine ⇌ Ribose 1-phosphate + HYXN in the cytosol. inosine:phosphate alpha-D-ribosyltransferase (EC 2.4.2.1, 2.4.2.15), encoded by CCX38065.1.
- Deoxyinosine + Phosphate ⇌ HYXN + deoxyribose-1-phosphate in the cytosol. Deoxyinosine:orthophosphate ribosyltransferase (EC 2.4.2.1, 2.4.2.4), encoded by CCX38065.1.
- Deoxyadenosine + Phosphate ⇌ Adenine + deoxyribose-1-phosphate in the cytosol. Deoxyadenosine:orthophosphate ribosyltransferase (EC 2.4.2.1), encoded by CCX38065.1.
- H2O + H+ + Adenine → NH3 + HYXN in the cytosol. Adenine aminohydrolase (EC 3.5.4.2), encoded by CCX37093.1.
- Phosphate + Adenosine ⇌ Adenine + Ribose 1-phosphate in the cytosol. Adenosine:phosphate alpha-D-ribosyltransferase (EC 2.4.2.1), encoded by CCX38065.1.
- H2O + NAD + IMP ⇌ NADH + H+ + XMP in the cytosol. IMP:NAD+ oxidoreductase (EC 1.1.1.205), encoded by CCX36935.1.
- H2O + IMP → Phosphate + Inosine in the cytosol. Inosine 5'-monophosphate phosphohydrolase (EC 3.1.3.5, 3.1.3.99), encoded by CCX37305.1.
- Guanosine 3',5'-bis(diphosphate) + H2O → GDP + PPi in the cytosol. guanosine-3',5'-bis(diphosphate) 3'-diphosphohydrolase (EC 3.1.7.2), encoded by CCX37245.1.
- ITP + H2O → PPi + 2 H+ + IMP in the cytosol. Inosine 5'-triphosphate pyrophosphohydrolase (EC 3.6.1.-, 3.6.1.19, 3.6.1.8), encoded by CCX37576.1.
- ATP + AMP + H+ ⇌ 2 ADP in the cytosol. ATP:AMP phosphotransferase (EC 2.7.4.3), encoded by CCX36632.1.
- dGMP + H2O → Deoxyguanosine + Phosphate in the cytosol. 2'-Deoxyguanosine 5'-monophosphate phosphohydrolase (EC 3.1.3.5), encoded by CCX37305.1.
- GTP + trdrd → H2O + dGTP + trdox in the cytosol. 2'-Deoxyguanosine 5'-triphosphate:oxydized-thioredoxin 2'-oxidoreductase (EC 1.17.4.2), encoded by CCX37306.1 or CCX37307.1.
- dGTP + Pyruvate ⇌ dGDP + Phosphoenolpyruvate + H+ in the cytosol. dGTP:pyruvate 2-O-phosphotransferase (EC 2.7.1.40), encoded by CCX38252.1.
- Pyruvate + dATP ⇌ Phosphoenolpyruvate + H+ + dADP in the cytosol. dATP:pyruvate 2-O-phosphotransferase (EC 2.7.1.40), encoded by CCX38252.1.
- dAMP + ATP + H+ ⇌ ADP + dADP in the cytosol. ATP:dAMP phosphotransferase (EC 2.7.4.11, 2.7.4.3), encoded by CCX36632.1.
- ATP + H+ + dGMP ⇌ ADP + dGDP in the cytosol. ATP:(d)GMP phosphotransferase (EC 2.7.4.12, 2.7.4.8), encoded by CCX38967.1.
- H2O + AMP → Adenosine + Phosphate in the cytosol. Adenosine 5'-monophosphate phosphohydrolase (EC 3.1.3.5), encoded by CCX37305.1.
- H2O + H+ + Adenosine → NH3 + Inosine in the cytosol. Adenosine aminohydrolase (EC 3.5.4.4), encoded by CCX36772.1.
- 5-phosphoribosyl-5-carboxyaminoimidazole ⇌ 5'-Phosphoribosyl-4-carboxy-5-aminoimidazole in the cytosol. 5-carboxyamino-1-(5-phospho-D-ribosyl)imidazole carboxymutase (EC 5.4.99.18), encoded by CCX38008.1.
- 5'-Phosphoribosyl-4-carboxy-5-aminoimidazole + ATP + L-Aspartate → SAICAR + ADP + Phosphate + H+ in the cytosol. 1-(5-Phosphoribosyl)-5-amino-4-carboxyimidazole:L-aspartate ligase (ADP-forming) (EC 6.3.2.6), encoded by CCX37782.1.
- ADPribose + H2O → AMP + 2 H+ + ribose-5-phosphate in the cytosol. ADPribose ribophosphohydrolase (EC 3.6.1.-, 3.6.1.13, 3.6.1.21), encoded by CCX38745.1.
- Pyruvate + GTP → GDP + Phosphoenolpyruvate + H+ in the cytosol. GTP:pyruvate 2-O-phosphotransferase (EC 2.7.1.40), encoded by CCX38252.1.
- ATP + GTP → Guanosine 5'-triphosphate,3'-diphosphate + AMP + 2 H+ in the cytosol. ATP:GTP 3'-diphosphotransferase (EC 2.7.6.5), encoded by CCX38621.1 or CCX37245.1.
- H2O + GTP → Phosphate + GDP + H+ in the cytosol. GTP phosphohydrolase (vesicle-releasing) (EC 3.6.1.15, 3.6.1.5, 3.6.5.1), encoded by CCX38976.1 or CCX38442.1.
- H2O + dAMP → Phosphate + Deoxyadenosine in the cytosol. 2'-Deoxyadenosine 5'-monophosphate phosphohydrolase (EC 3.1.3.5), encoded by CCX37305.1.
- H2O + H+ + Deoxyadenosine → NH3 + Deoxyinosine in the cytosol. Deoxyadenosine aminohydrolase (EC 3.5.4.4), encoded by CCX36772.1.
- GDP + trdrd → H2O + dGDP + trdox in the cytosol. 2'-Deoxyguanosine 5'-diphosphate:oxidized-thioredoxin 2'-oxidoreductase (EC 1.17.4.1), encoded by CCX38171.1.
- dITP + H2O → dIMP + PPi + 2 H+ in the cytosol. 2'-Deoxyinosine-5'-triphosphate pyrophosphohydrolase (EC 3.6.1.-, 3.6.1.19), encoded by CCX37576.1.
- ATP + trdrd → H2O + dATP + trdox in the cytosol. 2'-Deoxyadenosine 5'-triphosphate:oxydized-thioredoxin 2'-oxidoreductase (EC 1.17.4.2), encoded by CCX37306.1 or CCX37307.1.
- 5-Hydroxy-2-oxo-4-ureido-2,5-dihydro-1H-imidazole-5-carboxylate → (R)-Allantoin + CO2 in the cytosol. rxn04457, no gene assigned.
- ATP + GDP → ADP + GTP in the cytosol. ATP:GDP phosphotransferase (EC 2.7.4.6), no gene assigned.

Genes: CCX38671.1, CCX38065.1, CCX37781.1, CCX38473.1, CCX37576.1, CCX37245.1, CCX36632.1, CCX37093.1, CCX37305.1, CCX38252.1, CCX38477.1, CCX37768.1, CCX37771.1, CCX37306.1, CCX37307.1, CCX37826.1, CCX38887.1, CCX37452.1, CCX36869.1, CCX37773.1, CCX38967.1, CCX37782.1, CCX37036.1, CCX38012.1, CCX38008.1, CCX38745.1, CCX38014.1, CCX38621.1, CCX38010.1, CCX38013.1, CCX36935.1, CCX38976.1, CCX38442.1, CCX37516.1, CCX38171.1, CCX38011.1, CCX36772.1